# Cardiolipin Biosynthesis CL(15:0/i-15:0/i-16:0/i-22:0) (SMP0205145, PW206838)

Organism: Homo sapiens
Category: Metabolite Pathway / Metabolic

## Summary
Cardiolipin (CL) is an important component of the inner mitochondrial membrane where it constitutes about 20% of the total lipid composition. It is essential for the optimal function of numerous enzymes that are involved in mitochondrial energy metabolism (Wikipedia). Cardiolipin biosynthesis occurs mainly in the mitochondria, but there also exists an alternative synthesis route for CDP-diacylglycerol that takes place in the endoplasmic reticulum. This second route may supplement this pathway. All membrane-localized enzymes are coloured dark green in the image. First, dihydroxyacetone phosphate (or glycerone phosphate) from glycolysis is used by the cytosolic enzyme glycerol-3-phosphate dehydrogenase [NAD(+)] to synthesize sn-glycerol 3-phosphate. Second, the mitochondrial outer membrane enzyme glycerol-3-phosphate acyltransferase esterifies an acyl-group to the sn-1 position of sn-glycerol 3-phosphate to form 1-acyl-sn-glycerol 3-phosphate (lysophosphatidic acid or LPA). Third, the enzyme 1-acyl-sn-glycerol-3-phosphate acyltransferase converts LPA into phosphatidic acid (PA or 1,2-diacyl-sn-glycerol 3-phosphate) by esterifying an acyl-group to the sn-2 position of the glycerol backbone. PA is then transferred to the inner mitochondrial membrane to continue cardiolipin synthesis. Fourth, magnesium-dependent phosphatidate cytidylyltransferase catalyzes the conversion of PA into CDP-diacylglycerol. Fifth, CDP-diacylglycerol--glycerol-3-phosphate 3-phosphatidyltransferase synthesizes phosphatidylglycerophosphate (PGP). Sixth, phosphatidylglycerophosphatase and protein-tyrosine phosphatase dephosphorylates PGP to form phosphatidylglycerol (PG). Last, cardiolipin synthase catalyzes the synthesis of cardiolipin by transferring a phosphatidyl group from a second CDP-diacylglycerol to PG. It requires a divalent metal cation cofactor.

## Metabolites
Dihydroxyacetone phosphate

## References
PMID 16678169, PMID 21173190, PMID 22409430, PMID 18238778, PMID 24549054, PMID 7772607, PMID 14702039